modelSCE_COL (edkerk/pcSecYeastSpecies): Reactions with no subsystem (part 39 of 122)
Organism: Saccharomyces cerevisiae S288C
21256 reactions and 874 genes.

reaction | equation | compartment | EC | gene rule | PMID
YMR296C_ERAD2B | YMR296C_misf -> YMR296C_misf_G1 | endoplasmic reticulum | - | - | -
YMR296C_ER no real function3 | YMR296C_misf_G1 -> YMR296C_misf_G2 | endoplasmic reticulum | - | - | -
YMR296C_ER no real function4 | YMR296C_misf_G2 -> YMR296C_misf_G3 | endoplasmic reticulum | - | - | -
YMR296C_GPImisfoldII | YMR296C_misf_G3 -> YMR296C_misf_G4 | endoplasmic reticulum | - | - | -
YMR296C sec Cue1p Ubc6p Ubc7p Hrd1p Hrd3p Der1p complex | YMR296C_misf_G4 -> YMR296C_misf_G5 | endoplasmic reticulum | - | - | -
YMR296C_ERADM2_sec_Cue1p_Ubc6p_Ubc7p_Doa10p_complex | YMR296C_misf_G4 -> YMR296C_misf_G5 | endoplasmic reticulum | - | - | -
YMR296C_cycle_accumulation | YMR296C_misf -> YMR296C_misf2 | endoplasmic reticulum | - | - | -
YMR296C cycle accumulation sec acc kar2p complex | 140 H2O + 140 ATP + YMR296C_misf2 -> 140 H+ + 140 phosphate + 140 ADP + YMR296C_misfolding_acc | endoplasmic reticulum | - | - | -
YMR296C ERAD sec Dsk2p Rad23p Uba1p complex | YMR296C_misf_G6 -> YMR296C_misfolding | cytoplasm | - | - | -
YMR296C_degradation_misfolding_c | YMR296C_misfolding -> YMR296C_subunit | cytoplasm | - | - | -
r_YMR296C_subunit_degradation | 725 H2O + 725 ATP + YMR296C_subunit -> 725 H+ + 725 phosphate + 33 L-glutamate + 11 L-methionine + 36 L-alanine + 30 L-glutamine + 725 ADP + 24 L-aspartate + 26 L-glycine + 14 L-arginine + 29 L-asparagine + 47 L-serine + 12 L-cysteine + 12 L-histidine + 34 L-isoleucine + 30 L-proline + 38 L-threonine + 3 L-tryptophan + 24 L-tyrosine + 58 L-leucine + 34 L-lysine + 24 L-phenylalanine + 40 L-valine | cytoplasm | - | - | -
YMR296C_COPII_TransM_ERGL1B_sec_Sec12p_Sar1p_Sec23p_Sec24p_Bet1p_Bos1p_complex Pre budding complex forming for soluble proteins | H2O + GTP + YMR296C -> H+ + phosphate + GDP + YMR296C_COP_coated | endoplasmic reticulum | - | - | -
YMR296C Mature | YMR296C -> YMR296C_mature | Golgi | - | - | -
YMR298W ERAD misfold sec Kar2p complex | 4 H2O + 4 ATP + YMR298W -> 4 H+ + 4 phosphate + 4 ADP + YMR298W_misf | endoplasmic reticulum | - | - | -
YMR298W_ERAD2B | YMR298W_misf -> YMR298W_misf_G1 | endoplasmic reticulum | - | - | -
YMR298W_ER no real function3 | YMR298W_misf_G1 -> YMR298W_misf_G2 | endoplasmic reticulum | - | - | -
YMR298W_ER no real function4 | YMR298W_misf_G2 -> YMR298W_misf_G3 | endoplasmic reticulum | - | - | -
YMR298W_GPImisfoldII | YMR298W_misf_G3 -> YMR298W_misf_G4 | endoplasmic reticulum | - | - | -
YMR298W sec Cue1p Ubc6p Ubc7p Hrd1p Hrd3p Der1p complex | YMR298W_misf_G4 -> YMR298W_misf_G5 | endoplasmic reticulum | - | - | -
YMR298W_ERADM2_sec_Cue1p_Ubc6p_Ubc7p_Doa10p_complex | YMR298W_misf_G4 -> YMR298W_misf_G5 | endoplasmic reticulum | - | - | -
YMR298W_cycle_accumulation | YMR298W_misf -> YMR298W_misf2 | endoplasmic reticulum | - | - | -
YMR298W cycle accumulation sec acc kar2p complex | 40 H2O + 40 ATP + YMR298W_misf2 -> 40 H+ + 40 phosphate + 40 ADP + YMR298W_misfolding_acc | endoplasmic reticulum | - | - | -
YMR298W ERAD sec Dsk2p Rad23p Uba1p complex | YMR298W_misf_G6 -> YMR298W_misfolding | cytoplasm | - | - | -
YMR298W_degradation_misfolding_c | YMR298W_misfolding -> YMR298W_subunit | cytoplasm | - | - | -
r_YMR298W_subunit_degradation | 167 H2O + 167 ATP + YMR298W_subunit -> 167 H+ + 167 phosphate + 11 L-glutamate + 2 L-methionine + 5 L-alanine + 2 L-glutamine + 167 ADP + 8 L-aspartate + 8 L-glycine + 6 L-arginine + 5 L-asparagine + 7 L-serine + 5 L-cysteine + 5 L-histidine + 11 L-isoleucine + 8 L-proline + 6 L-threonine + 2 L-tryptophan + 10 L-tyrosine + 8 L-leucine + 7 L-lysine + 5 L-phenylalanine + 9 L-valine | cytoplasm | - | - | -
YMR298W_COPII_TransM_ERGL1B_sec_Sec12p_Sar1p_Sec23p_Sec24p_Bet1p_Bos1p_complex Pre budding complex forming for soluble proteins | H2O + GTP + YMR298W -> H+ + phosphate + GDP + YMR298W_COP_coated | endoplasmic reticulum | - | - | -
YMR298W Mature | YMR298W -> YMR298W_mature | Golgi | - | - | -
YMR301C folding into m | YMR301C_peptide -> YMR301C_folding | mitochondrion | - | - | -
YMR301C Misfolding | YMR301C_folding -> YMR301C_misfolding | mitochondrion | - | - | -
YMR301C Misfolding | YMR301C_misfolding -> YMR301C_subunit | mitochondrion | - | - | -
YMR306W_degradation_misfolding_c | YMR306W_misfolding -> YMR306W_subunit | cytoplasm | - | - | -
r_YMR306W_subunit_degradation | 2320 H2O + 2320 ATP + YMR306W_subunit -> 2320 H+ + 2320 phosphate + 103 L-glutamate + 44 L-methionine + 92 L-alanine + 61 L-glutamine + 2320 ADP + 70 L-aspartate + 89 L-glycine + 82 L-arginine + 80 L-asparagine + 133 L-serine + 26 L-cysteine + 38 L-histidine + 132 L-isoleucine + 75 L-proline + 96 L-threonine + 39 L-tryptophan + 81 L-tyrosine + 206 L-leucine + 100 L-lysine + 154 L-phenylalanine + 85 L-valine | cytoplasm | - | - | -
YMR306W M8 GLNG Golgi N linked glycosylation I sec Och1p complex | 8 GDP-alpha-D-mannose + YMR306W_M8 -> 8 GDP + YMR306W_M8_GNG_G1 | Golgi | - | - | -
YMR306W M8 GLNG Golgi N linked glycosylation II sec MPOLI complex | 72 GDP-alpha-D-mannose + YMR306W_M8_GNG_G1 -> 72 GDP + YMR306W_M8_GNG_G2 | Golgi | - | - | -
YMR306W M8 GLNG Golgi N linked glycosylation III sec MPoLII complex | 240 GDP-alpha-D-mannose + YMR306W_M8_GNG_G2 -> 240 GDP + YMR306W_M8_GNG_G3 | Golgi | - | - | -
YMR306W M8 GLNG Golgi N linked glycosylation II sec Mnn1p Mnn2p Mnn5p complex | 8 GDP-alpha-D-mannose + YMR306W_M8_GNG_G3 -> 8 GDP + YMR306W_M8_GNG_G4 | Golgi | - | - | -
YMR306W_M8_GNG_G4 Mature | YMR306W_M8_GNG_G4 -> YMR306W_M8_GNG_G4_mature | Golgi | - | - | -
YMR313C folding into lp | YMR313C_peptide -> YMR313C_folding | lipid particle | - | - | -
YMR313C Misfolding | YMR313C_folding -> YMR313C_misfolding | lipid particle | - | - | -
YMR313C Misfolding | YMR313C_misfolding -> YMR313C_subunit | lipid particle | - | - | -
YMR319C ERAD misfold sec Kar2p complex | 14 H2O + 14 ATP + YMR319C -> 14 H+ + 14 phosphate + 14 ADP + YMR319C_misf | endoplasmic reticulum | - | - | -
YMR319C_ERAD2B | YMR319C_misf -> YMR319C_misf_G1 | endoplasmic reticulum | - | - | -
YMR319C_ER no real function3 | YMR319C_misf_G1 -> YMR319C_misf_G2 | endoplasmic reticulum | - | - | -
YMR319C_ER no real function4 | YMR319C_misf_G2 -> YMR319C_misf_G3 | endoplasmic reticulum | - | - | -
YMR319C_GPImisfoldII | YMR319C_misf_G3 -> YMR319C_misf_G4 | endoplasmic reticulum | - | - | -
YMR319C_Survaliancecplx formation of misfoled protein_Yos9p_Hrd3p_Hrd1p_Usa1p_Der1p | YMR319C_misf_G4 -> YMR319C_misf_G5 | endoplasmic reticulum | - | - | -
YMR319C_cycle_accumulation | YMR319C_misf -> YMR319C_misf2 | endoplasmic reticulum | - | - | -
YMR319C cycle accumulation sec acc kar2p complex | 140 H2O + 140 ATP + YMR319C_misf2 -> 140 H+ + 140 phosphate + 140 ADP + YMR319C_misfolding_acc | endoplasmic reticulum | - | - | -
YMR319C ERAD sec Dsk2p Rad23p Uba1p complex | YMR319C_misf_G6 -> YMR319C_misfolding | cytoplasm | - | - | -
YMR319C_degradation_misfolding_c | YMR319C_misfolding -> YMR319C_subunit | cytoplasm | - | - | -
r_YMR319C_subunit_degradation | 717 H2O + 717 ATP + YMR319C_subunit -> 717 H+ + 717 phosphate + 35 L-glutamate + 14 L-methionine + 31 L-alanine + 17 L-glutamine + 717 ADP + 32 L-aspartate + 38 L-glycine + 30 L-arginine + 24 L-asparagine + 34 L-serine + 9 L-cysteine + 10 L-histidine + 53 L-isoleucine + 19 L-proline + 36 L-threonine + 16 L-tryptophan + 19 L-tyrosine + 41 L-leucine + 23 L-lysine + 28 L-phenylalanine + 44 L-valine | cytoplasm | - | - | -
YMR319C_COPII_TransM_ERGL1B_sec_Sec12p_Sar1p_Sec23p_Sec24p_Bet1p_Bos1p_complex Pre budding complex forming for soluble proteins | H2O + GTP + YMR319C -> H+ + phosphate + GDP + YMR319C_COP_coated | endoplasmic reticulum | - | - | -
YMR319C Mature | YMR319C -> YMR319C_mature | Golgi | - | - | -
YNL003C folding into m | YNL003C_peptide -> YNL003C_folding | mitochondrion | - | - | -
YNL003C Misfolding | YNL003C_folding -> YNL003C_misfolding | mitochondrion | - | - | -
YNL003C Misfolding | YNL003C_misfolding -> YNL003C_subunit | mitochondrion | - | - | -
YNL029C_degradation_misfolding_c | YNL029C_misfolding -> YNL029C_subunit | cytoplasm | - | - | -
r_YNL029C_subunit_degradation | 651 H2O + 651 ATP + YNL029C_subunit -> 651 H+ + 651 phosphate + 40 L-glutamate + 11 L-methionine + 18 L-alanine + 16 L-glutamine + 651 ADP + 38 L-aspartate + 26 L-glycine + 25 L-arginine + 31 L-asparagine + 29 L-serine + 11 L-cysteine + 16 L-histidine + 33 L-isoleucine + 16 L-proline + 19 L-threonine + 11 L-tryptophan + 26 L-tyrosine + 38 L-leucine + 33 L-lysine + 40 L-phenylalanine + 25 L-valine | cytoplasm | - | - | -
YNL029C M8 GLNG Golgi N linked glycosylation I sec Och1p complex | GDP-alpha-D-mannose + YNL029C_M8 -> GDP + YNL029C_M8_GNG_G1 | Golgi | - | - | -
YNL029C M8 GLNG Golgi N linked glycosylation II sec MPOLI complex | 9 GDP-alpha-D-mannose + YNL029C_M8_GNG_G1 -> 9 GDP + YNL029C_M8_GNG_G2 | Golgi | - | - | -
YNL029C M8 GLNG Golgi N linked glycosylation III sec MPoLII complex | 30 GDP-alpha-D-mannose + YNL029C_M8_GNG_G2 -> 30 GDP + YNL029C_M8_GNG_G3 | Golgi | - | - | -
YNL029C M8 GLNG Golgi N linked glycosylation II sec Mnn1p Mnn2p Mnn5p complex | GDP-alpha-D-mannose + YNL029C_M8_GNG_G3 -> GDP + YNL029C_M8_GNG_G4 | Golgi | - | - | -
YNL029C_M8_GNG_G4 Mature | YNL029C_M8_GNG_G4 -> YNL029C_M8_GNG_G4_mature | Golgi | - | - | -
YNL029C_M8_GNG_G4_mature_GLER3_final demand | YNL029C_mature -> YNL029C_folding | endoplasmic reticulum | - | - | -
YNL037C folding into m | YNL037C_peptide -> YNL037C_folding | mitochondrion | - | - | -
YNL037C Misfolding | YNL037C_folding -> YNL037C_misfolding | mitochondrion | - | - | -
YNL037C Misfolding | YNL037C_misfolding -> YNL037C_subunit | mitochondrion | - | - | -
YNL038W_GPI_the luminal part of the protein is attached to a GPI anchor via a phosphoethanolaminethe luminal part of the protein is attached to a GPI anchor via a phosphoethanolamine_GPIR_complex | 6-O-2-O-((2-aminoethyl)phosphoryl)-alpha-D-mannosyl-(1-2)-{alpha-D-mannosyl-2-O-((2-aminoethyl)phosphoryl)-(1-2)-alpha-D-mannosyl-(1-6)-2-O-((2-aminoethyl)phosphoryl)-alpha-D-mannosyl-(1-4)-alpha-D-glucosaminyl}-O-acyl-1-phosphatidyl-1D-myo-inositol + YNL038W -> H2O + YNL038W_GPI_G1 | endoplasmic reticulum | - | - | -
YNL038W_GPI_removal of the unsaturated acyl chain at the sn-2 position of diacylglycerol to form lyso-GPI_Per1p | H2O + YNL038W_GPI_G2 -> oleate + YNL038W_GPI_G3 | endoplasmic reticulum | - | - | -
YNL038W_GPI_C26 saturated acyl chain is transferred to the sn-2 position_Gup1p | hexacosanoyl-CoA + YNL038W_GPI_G3 -> H+ + CoA + YNL038W_GPI_G4 | endoplasmic reticulum | - | - | -
YNL038W GPI G6 ERAD sec Dsk2p Rad23p Uba1p complex | YNL038W_GPI_G6_misf_G6 -> YNL038W_misfolding | cytoplasm | - | - | -
YNL038W_degradation_misfolding_c | YNL038W_misfolding -> YNL038W_subunit | cytoplasm | - | - | -
r_YNL038W_subunit_degradation | 297 H2O + 297 ATP + YNL038W_subunit -> 297 H+ + 297 phosphate + 13 L-glutamate + 5 L-methionine + 4 L-alanine + 10 L-glutamine + 297 ADP + 6 L-aspartate + 11 L-glycine + 18 L-arginine + 13 L-asparagine + 16 L-serine + 2 L-cysteine + 2 L-histidine + 28 L-isoleucine + 7 L-proline + 9 L-threonine + L-tryptophan + 7 L-tyrosine + 24 L-leucine + 18 L-lysine + 18 L-phenylalanine + 18 L-valine | cytoplasm | - | - | -
YNL038W_GPI_G6 Mature | YNL038W_GPI_G6 -> YNL038W_GPI_G6_mature | Golgi | - | - | -
YNL048W_degradation_misfolding_c | YNL048W_misfolding -> YNL048W_subunit | cytoplasm | - | - | -
r_YNL048W_subunit_degradation | 685 H2O + 685 ATP + YNL048W_subunit -> 685 H+ + 685 phosphate + 24 L-glutamate + 11 L-methionine + 23 L-alanine + 16 L-glutamine + 685 ADP + 30 L-aspartate + 28 L-glycine + 16 L-arginine + 30 L-asparagine + 37 L-serine + 7 L-cysteine + 8 L-histidine + 47 L-isoleucine + 27 L-proline + 23 L-threonine + 14 L-tryptophan + 23 L-tyrosine + 50 L-leucine + 50 L-lysine + 31 L-phenylalanine + 33 L-valine | cytoplasm | - | - | -
YNL048W M8 GLNG Golgi N linked glycosylation I sec Och1p complex | 4 GDP-alpha-D-mannose + YNL048W_M8 -> 4 GDP + YNL048W_M8_GNG_G1 | Golgi | - | - | -
YNL048W M8 GLNG Golgi N linked glycosylation II sec MPOLI complex | 36 GDP-alpha-D-mannose + YNL048W_M8_GNG_G1 -> 36 GDP + YNL048W_M8_GNG_G2 | Golgi | - | - | -
YNL048W M8 GLNG Golgi N linked glycosylation III sec MPoLII complex | 120 GDP-alpha-D-mannose + YNL048W_M8_GNG_G2 -> 120 GDP + YNL048W_M8_GNG_G3 | Golgi | - | - | -
YNL048W M8 GLNG Golgi N linked glycosylation II sec Mnn1p Mnn2p Mnn5p complex | 4 GDP-alpha-D-mannose + YNL048W_M8_GNG_G3 -> 4 GDP + YNL048W_M8_GNG_G4 | Golgi | - | - | -
YNL048W_M8_GNG_G4 Mature | YNL048W_M8_GNG_G4 -> YNL048W_M8_GNG_G4_mature | Golgi | - | - | -
YNL052W folding into m | YNL052W_peptide -> YNL052W_folding | mitochondrion | - | - | -
YNL052W Misfolding | YNL052W_folding -> YNL052W_misfolding | mitochondrion | - | - | -
YNL052W Misfolding | YNL052W_misfolding -> YNL052W_subunit | mitochondrion | - | - | -
YNL065W ERAD misfold sec Kar2p complex | 15 H2O + 15 ATP + YNL065W -> 15 H+ + 15 phosphate + 15 ADP + YNL065W_misf | endoplasmic reticulum | - | - | -
YNL065W_ERAD2B | YNL065W_misf -> YNL065W_misf_G1 | endoplasmic reticulum | - | - | -
YNL065W_ER no real function3 | YNL065W_misf_G1 -> YNL065W_misf_G2 | endoplasmic reticulum | - | - | -
YNL065W_ER no real function4 | YNL065W_misf_G2 -> YNL065W_misf_G3 | endoplasmic reticulum | - | - | -
YNL065W_GPImisfoldII | YNL065W_misf_G3 -> YNL065W_misf_G4 | endoplasmic reticulum | - | - | -
YNL065W_Survaliancecplx formation of misfoled protein_Yos9p_Hrd3p_Hrd1p_Usa1p_Der1p | YNL065W_misf_G4 -> YNL065W_misf_G5 | endoplasmic reticulum | - | - | -
YNL065W_cycle_accumulation | YNL065W_misf -> YNL065W_misf2 | endoplasmic reticulum | - | - | -
YNL065W cycle accumulation sec acc kar2p complex | 150 H2O + 150 ATP + YNL065W_misf2 -> 150 H+ + 150 phosphate + 150 ADP + YNL065W_misfolding_acc | endoplasmic reticulum | - | - | -
YNL065W ERAD sec Dsk2p Rad23p Uba1p complex | YNL065W_misf_G6 -> YNL065W_misfolding | cytoplasm | - | - | -
YNL065W_degradation_misfolding_c | YNL065W_misfolding -> YNL065W_subunit | cytoplasm | - | - | -
r_YNL065W_subunit_degradation | 761 H2O + 761 ATP + YNL065W_subunit -> 761 H+ + 761 phosphate + 20 L-glutamate + 19 L-methionine + 33 L-alanine + 17 L-glutamine + 761 ADP + 23 L-aspartate + 46 L-glycine + 25 L-arginine + 20 L-asparagine + 51 L-serine + 15 L-cysteine + 7 L-histidine + 48 L-isoleucine + 25 L-proline + 42 L-threonine + 10 L-tryptophan + 21 L-tyrosine + 64 L-leucine + 32 L-lysine + 38 L-phenylalanine + 31 L-valine | cytoplasm | - | - | -
YNL065W_COPII_TransM_ERGL1B_sec_Sec12p_Sar1p_Sec23p_Sec24p_Bet1p_Bos1p_complex Pre budding complex forming for soluble proteins | H2O + GTP + YNL065W -> H+ + phosphate + GDP + YNL065W_COP_coated | endoplasmic reticulum | - | - | -
YNL065W Mature | YNL065W -> YNL065W_mature | Golgi | - | - | -
YNL071W folding into m | YNL071W_peptide -> YNL071W_folding | mitochondrion | - | - | -
YNL071W Misfolding | YNL071W_folding -> YNL071W_misfolding | mitochondrion | - | - | -
YNL071W Misfolding | YNL071W_misfolding -> YNL071W_subunit | mitochondrion | - | - | -
YNL073W folding into m | YNL073W_peptide -> YNL073W_folding | mitochondrion | - | - | -
YNL073W Misfolding | YNL073W_folding -> YNL073W_misfolding | mitochondrion | - | - | -
YNL073W Misfolding | YNL073W_misfolding -> YNL073W_subunit | mitochondrion | - | - | -
YNL101W ERAD misfold sec Kar2p complex | 18 H2O + 18 ATP + YNL101W -> 18 H+ + 18 phosphate + 18 ADP + YNL101W_misf | endoplasmic reticulum | - | - | -
YNL101W_ERAD2B | YNL101W_misf -> YNL101W_misf_G1 | endoplasmic reticulum | - | - | -
YNL101W_ER no real function3 | YNL101W_misf_G1 -> YNL101W_misf_G2 | endoplasmic reticulum | - | - | -
YNL101W_ER no real function4 | YNL101W_misf_G2 -> YNL101W_misf_G3 | endoplasmic reticulum | - | - | -
YNL101W_GPImisfoldII | YNL101W_misf_G3 -> YNL101W_misf_G4 | endoplasmic reticulum | - | - | -
YNL101W_Survaliancecplx formation of misfoled protein_Yos9p_Hrd3p_Hrd1p_Usa1p_Der1p | YNL101W_misf_G4 -> YNL101W_misf_G5 | endoplasmic reticulum | - | - | -
YNL101W_cycle_accumulation | YNL101W_misf -> YNL101W_misf2 | endoplasmic reticulum | - | - | -
YNL101W cycle accumulation sec acc kar2p complex | 180 H2O + 180 ATP + YNL101W_misf2 -> 180 H+ + 180 phosphate + 180 ADP + YNL101W_misfolding_acc | endoplasmic reticulum | - | - | -
YNL101W ERAD sec Dsk2p Rad23p Uba1p complex | YNL101W_misf_G6 -> YNL101W_misfolding | cytoplasm | - | - | -
YNL101W_degradation_misfolding_c | YNL101W_misfolding -> YNL101W_subunit | cytoplasm | - | - | -
r_YNL101W_subunit_degradation | 926 H2O + 926 ATP + YNL101W_subunit -> 926 H+ + 926 phosphate + 22 L-glutamate + 21 L-methionine + 35 L-alanine + 16 L-glutamine + 926 ADP + 33 L-aspartate + 42 L-glycine + 34 L-arginine + 43 L-asparagine + 75 L-serine + 4 L-cysteine + 15 L-histidine + 66 L-isoleucine + 35 L-proline + 35 L-threonine + 6 L-tryptophan + 22 L-tyrosine + 75 L-leucine + 35 L-lysine + 54 L-phenylalanine + 46 L-valine | cytoplasm | - | - | -
YNL101W_COPII_TransM_ERGL1B_sec_Sec12p_Sar1p_Sec23p_Sec24p_Bet1p_Bos1p_complex Pre budding complex forming for soluble proteins | H2O + GTP + YNL101W -> H+ + phosphate + GDP + YNL101W_COP_coated | endoplasmic reticulum | - | - | -
YNL101W Mature | YNL101W -> YNL101W_mature | Golgi | - | - | -
YNL129W folding into v | YNL129W_peptide -> YNL129W_folding | vacuole | - | - | -
YNL129W Misfolding | YNL129W_folding -> YNL129W_misfolding | vacuole | - | - | -
YNL129W Misfolding | YNL129W_misfolding -> YNL129W_subunit | vacuole | - | - | -
YNL130C folding into m | YNL130C_peptide -> YNL130C_folding | mitochondrion | - | - | -
YNL130C Misfolding | YNL130C_folding -> YNL130C_misfolding | mitochondrion | - | - | -
YNL130C Misfolding | YNL130C_misfolding -> YNL130C_subunit | mitochondrion | - | - | -
YNL142W_degradation_misfolding_c | YNL142W_misfolding -> YNL142W_subunit | cytoplasm | - | - | -
r_YNL142W_subunit_degradation | 621 H2O + 621 ATP + YNL142W_subunit -> 621 H+ + 621 phosphate + 12 L-glutamate + 16 L-methionine + 47 L-alanine + 7 L-glutamine + 621 ADP + 19 L-aspartate + 55 L-glycine + 13 L-arginine + 18 L-asparagine + 35 L-serine + 12 L-cysteine + 10 L-histidine + 33 L-isoleucine + 18 L-proline + 30 L-threonine + 17 L-tryptophan + 16 L-tyrosine + 47 L-leucine + 15 L-lysine + 23 L-phenylalanine + 36 L-valine | cytoplasm | - | - | -
YNL142W M8 GLNG Golgi N linked glycosylation I sec Och1p complex | GDP-alpha-D-mannose + YNL142W_M8 -> GDP + YNL142W_M8_GNG_G1 | Golgi | - | - | -
YNL142W M8 GLNG Golgi N linked glycosylation II sec MPOLI complex | 9 GDP-alpha-D-mannose + YNL142W_M8_GNG_G1 -> 9 GDP + YNL142W_M8_GNG_G2 | Golgi | - | - | -
YNL142W M8 GLNG Golgi N linked glycosylation III sec MPoLII complex | 30 GDP-alpha-D-mannose + YNL142W_M8_GNG_G2 -> 30 GDP + YNL142W_M8_GNG_G3 | Golgi | - | - | -
YNL142W M8 GLNG Golgi N linked glycosylation II sec Mnn1p Mnn2p Mnn5p complex | GDP-alpha-D-mannose + YNL142W_M8_GNG_G3 -> GDP + YNL142W_M8_GNG_G4 | Golgi | - | - | -
YNL142W_M8_GNG_G4 Mature | YNL142W_M8_GNG_G4 -> YNL142W_M8_GNG_G4_mature | Golgi | - | - | -
YNL169C folding into m | YNL169C_peptide -> YNL169C_folding | mitochondrion | - | - | -
YNL169C Misfolding | YNL169C_folding -> YNL169C_misfolding | mitochondrion | - | - | -
YNL169C Misfolding | YNL169C_misfolding -> YNL169C_subunit | mitochondrion | - | - | -
YNL192W ERAD misfold sec Kar2p complex | 28 H2O + 28 ATP + YNL192W -> 28 H+ + 28 phosphate + 28 ADP + YNL192W_misf | endoplasmic reticulum | - | - | -
YNL192W_ERAD2B | YNL192W_misf -> YNL192W_misf_G1 | endoplasmic reticulum | - | - | -
YNL192W_ER no real function3 | YNL192W_misf_G1 -> YNL192W_misf_G2 | endoplasmic reticulum | - | - | -
YNL192W_ER no real function4 | YNL192W_misf_G2 -> YNL192W_misf_G3 | endoplasmic reticulum | - | - | -
YNL192W_GPImisfoldII | YNL192W_misf_G3 -> YNL192W_misf_G4 | endoplasmic reticulum | - | - | -
YNL192W_Survaliancecplx formation of misfoled protein_Yos9p_Hrd3p_Hrd1p_Usa1p_Der1p | YNL192W_misf_G4 -> YNL192W_misf_G5 | endoplasmic reticulum | - | - | -
YNL192W_cycle_accumulation | YNL192W_misf -> YNL192W_misf2 | endoplasmic reticulum | - | - | -
YNL192W cycle accumulation sec acc kar2p complex | 280 H2O + 280 ATP + YNL192W_misf2 -> 280 H+ + 280 phosphate + 280 ADP + YNL192W_misfolding_acc | endoplasmic reticulum | - | - | -
YNL192W ERAD sec Dsk2p Rad23p Uba1p complex | YNL192W_misf_G6 -> YNL192W_misfolding | cytoplasm | - | - | -
YNL192W_degradation_misfolding_c | YNL192W_misfolding -> YNL192W_subunit | cytoplasm | - | - | -
r_YNL192W_subunit_degradation | 1470 H2O + 1470 ATP + YNL192W_subunit -> 1470 H+ + 1470 phosphate + 67 L-glutamate + 30 L-methionine + 50 L-alanine + 42 L-glutamine + 1470 ADP + 58 L-aspartate + 58 L-glycine + 52 L-arginine + 92 L-asparagine + 102 L-serine + 16 L-cysteine + 22 L-histidine + 78 L-isoleucine + 45 L-proline + 65 L-threonine + 14 L-tryptophan + 62 L-tyrosine + 95 L-leucine + 57 L-lysine + 66 L-phenylalanine + 61 L-valine | cytoplasm | - | - | -
YNL192W_COPII_TransM_ERGL1B_sec_Sec12p_Sar1p_Sec23p_Sec24p_Bet1p_Bos1p_complex Pre budding complex forming for soluble proteins | H2O + GTP + YNL192W -> H+ + phosphate + GDP + YNL192W_COP_coated | endoplasmic reticulum | - | - | -
YNL192W Mature | YNL192W -> YNL192W_mature | Golgi | - | - | -
YNL202W folding into p | YNL202W_peptide -> YNL202W_folding | peroxisome | - | - | -
YNL202W Misfolding | YNL202W_folding -> YNL202W_misfolding | peroxisome | - | - | -
YNL202W Misfolding | YNL202W_misfolding -> YNL202W_subunit | peroxisome | - | - | -
YNL219C ERAD misfold sec Kar2p complex | 14 H2O + 14 ATP + YNL219C -> 14 H+ + 14 phosphate + 14 ADP + YNL219C_misf | endoplasmic reticulum | - | - | -
YNL219C_ERAD2B | YNL219C_misf -> YNL219C_misf_G1 | endoplasmic reticulum | - | - | -
YNL219C_ER no real function3 | YNL219C_misf_G1 -> YNL219C_misf_G2 | endoplasmic reticulum | - | - | -
YNL219C_ER no real function4 | YNL219C_misf_G2 -> YNL219C_misf_G3 | endoplasmic reticulum | - | - | -
YNL219C_GPImisfoldII | YNL219C_misf_G3 -> YNL219C_misf_G4 | endoplasmic reticulum | - | - | -
YNL219C sec Cue1p Ubc6p Ubc7p Hrd1p Hrd3p Der1p complex | YNL219C_misf_G4 -> YNL219C_misf_G5 | endoplasmic reticulum | - | - | -
YNL219C_ERADM2_sec_Cue1p_Ubc6p_Ubc7p_Doa10p_complex | YNL219C_misf_G4 -> YNL219C_misf_G5 | endoplasmic reticulum | - | - | -
YNL219C_cycle_accumulation | YNL219C_misf -> YNL219C_misf2 | endoplasmic reticulum | - | - | -
YNL219C cycle accumulation sec acc kar2p complex | 140 H2O + 140 ATP + YNL219C_misf2 -> 140 H+ + 140 phosphate + 140 ADP + YNL219C_misfolding_acc | endoplasmic reticulum | - | - | -
YNL219C ERAD sec Dsk2p Rad23p Uba1p complex | YNL219C_misf_G6 -> YNL219C_misfolding | cytoplasm | - | - | -
YNL219C_degradation_misfolding_c | YNL219C_misfolding -> YNL219C_subunit | cytoplasm | - | - | -
r_YNL219C_subunit_degradation | 694 H2O + 694 ATP + YNL219C_subunit -> 694 H+ + 694 phosphate + 21 L-glutamate + 7 L-methionine + 32 L-alanine + 12 L-glutamine + 694 ADP + 15 L-aspartate + 27 L-glycine + 19 L-arginine + 33 L-asparagine + 36 L-serine + 10 L-cysteine + 11 L-histidine + 45 L-isoleucine + 33 L-proline + 25 L-threonine + 16 L-tryptophan + 26 L-tyrosine + 68 L-leucine + 24 L-lysine + 44 L-phenylalanine + 31 L-valine | cytoplasm | - | - | -
YNL219C_COPII_TransM_ERGL1B_sec_Sec12p_Sar1p_Sec23p_Sec24p_Bet1p_Bos1p_complex Pre budding complex forming for soluble proteins | H2O + GTP + YNL219C -> H+ + phosphate + GDP + YNL219C_COP_coated | endoplasmic reticulum | - | - | -
YNL219C Mature | YNL219C -> YNL219C_mature | Golgi | - | - | -
YNL256W folding into m | YNL256W_peptide -> YNL256W_folding | mitochondrion | - | - | -
YNL256W Misfolding | YNL256W_folding -> YNL256W_misfolding | mitochondrion | - | - | -
YNL256W Misfolding | YNL256W_misfolding -> YNL256W_subunit | mitochondrion | - | - | -
YNL267W folding into n | YNL267W_peptide -> YNL267W_folding | nucleus | - | - | -
YNL267W Misfolding | YNL267W_folding -> YNL267W_misfolding | nucleus | - | - | -
YNL267W Misfolding | YNL267W_misfolding -> YNL267W_subunit | nucleus | - | - | -
YNL268W ERAD misfold sec Kar2p complex | 15 H2O + 15 ATP + YNL268W -> 15 H+ + 15 phosphate + 15 ADP + YNL268W_misf | endoplasmic reticulum | - | - | -
YNL268W_ERAD2B | YNL268W_misf -> YNL268W_misf_G1 | endoplasmic reticulum | - | - | -
YNL268W_ER no real function3 | YNL268W_misf_G1 -> YNL268W_misf_G2 | endoplasmic reticulum | - | - | -
YNL268W_ER no real function4 | YNL268W_misf_G2 -> YNL268W_misf_G3 | endoplasmic reticulum | - | - | -
YNL268W_GPImisfoldII | YNL268W_misf_G3 -> YNL268W_misf_G4 | endoplasmic reticulum | - | - | -
YNL268W_Survaliancecplx formation of misfoled protein_Yos9p_Hrd3p_Hrd1p_Usa1p_Der1p | YNL268W_misf_G4 -> YNL268W_misf_G5 | endoplasmic reticulum | - | - | -
YNL268W_cycle_accumulation | YNL268W_misf -> YNL268W_misf2 | endoplasmic reticulum | - | - | -
YNL268W cycle accumulation sec acc kar2p complex | 150 H2O + 150 ATP + YNL268W_misf2 -> 150 H+ + 150 phosphate + 150 ADP + YNL268W_misfolding_acc | endoplasmic reticulum | - | - | -
YNL268W ERAD sec Dsk2p Rad23p Uba1p complex | YNL268W_misf_G6 -> YNL268W_misfolding | cytoplasm | - | - | -
YNL268W_degradation_misfolding_c | YNL268W_misfolding -> YNL268W_subunit | cytoplasm | - | - | -
r_YNL268W_subunit_degradation | 794 H2O + 794 ATP + YNL268W_subunit -> 794 H+ + 794 phosphate + 29 L-glutamate + 13 L-methionine + 54 L-alanine + 19 L-glutamine + 794 ADP + 20 L-aspartate + 45 L-glycine + 21 L-arginine + 30 L-asparagine + 45 L-serine + 6 L-cysteine + 9 L-histidine + 61 L-isoleucine + 23 L-proline + 31 L-threonine + 16 L-tryptophan + 27 L-tyrosine + 46 L-leucine + 26 L-lysine + 40 L-phenylalanine + 51 L-valine | cytoplasm | - | - | -
YNL268W_COPII_TransM_ERGL1B_sec_Sec12p_Sar1p_Sec23p_Sec24p_Bet1p_Bos1p_complex Pre budding complex forming for soluble proteins | H2O + GTP + YNL268W -> H+ + phosphate + GDP + YNL268W_COP_coated | endoplasmic reticulum | - | - | -
YNL268W Mature | YNL268W -> YNL268W_mature | Golgi | - | - | -
YNL270C ERAD misfold sec Kar2p complex | 14 H2O + 14 ATP + YNL270C -> 14 H+ + 14 phosphate + 14 ADP + YNL270C_misf | endoplasmic reticulum | - | - | -
YNL270C_ERAD2B | YNL270C_misf -> YNL270C_misf_G1 | endoplasmic reticulum | - | - | -
YNL270C_ER no real function3 | YNL270C_misf_G1 -> YNL270C_misf_G2 | endoplasmic reticulum | - | - | -
YNL270C_ER no real function4 | YNL270C_misf_G2 -> YNL270C_misf_G3 | endoplasmic reticulum | - | - | -
YNL270C_GPImisfoldII | YNL270C_misf_G3 -> YNL270C_misf_G4 | endoplasmic reticulum | - | - | -
YNL270C_Survaliancecplx formation of misfoled protein_Yos9p_Hrd3p_Hrd1p_Usa1p_Der1p | YNL270C_misf_G4 -> YNL270C_misf_G5 | endoplasmic reticulum | - | - | -
YNL270C_cycle_accumulation | YNL270C_misf -> YNL270C_misf2 | endoplasmic reticulum | - | - | -
YNL270C cycle accumulation sec acc kar2p complex | 140 H2O + 140 ATP + YNL270C_misf2 -> 140 H+ + 140 phosphate + 140 ADP + YNL270C_misfolding_acc | endoplasmic reticulum | - | - | -
YNL270C ERAD sec Dsk2p Rad23p Uba1p complex | YNL270C_misf_G6 -> YNL270C_misfolding | cytoplasm | - | - | -
YNL270C_degradation_misfolding_c | YNL270C_misfolding -> YNL270C_subunit | cytoplasm | - | - | -
r_YNL270C_subunit_degradation | 744 H2O + 744 ATP + YNL270C_subunit -> 744 H+ + 744 phosphate + 28 L-glutamate + 13 L-methionine + 43 L-alanine + 18 L-glutamine + 744 ADP + 18 L-aspartate + 44 L-glycine + 24 L-arginine + 18 L-asparagine + 51 L-serine + 7 L-cysteine + 3 L-histidine + 54 L-isoleucine + 24 L-proline + 26 L-threonine + 16 L-tryptophan + 20 L-tyrosine + 54 L-leucine + 24 L-lysine + 45 L-phenylalanine + 44 L-valine | cytoplasm | - | - | -
YNL270C_COPII_TransM_ERGL1B_sec_Sec12p_Sar1p_Sec23p_Sec24p_Bet1p_Bos1p_complex Pre budding complex forming for soluble proteins | H2O + GTP + YNL270C -> H+ + phosphate + GDP + YNL270C_COP_coated | endoplasmic reticulum | - | - | -
YNL270C Mature | YNL270C -> YNL270C_mature | Golgi | - | - | -
YNL275W ERAD misfold sec Kar2p complex | 14 H2O + 14 ATP + YNL275W -> 14 H+ + 14 phosphate + 14 ADP + YNL275W_misf | endoplasmic reticulum | - | - | -
YNL275W_ERAD2B | YNL275W_misf -> YNL275W_misf_G1 | endoplasmic reticulum | - | - | -
YNL275W_ER no real function3 | YNL275W_misf_G1 -> YNL275W_misf_G2 | endoplasmic reticulum | - | - | -
YNL275W_ER no real function4 | YNL275W_misf_G2 -> YNL275W_misf_G3 | endoplasmic reticulum | - | - | -
YNL275W_GPImisfoldII | YNL275W_misf_G3 -> YNL275W_misf_G4 | endoplasmic reticulum | - | - | -
YNL275W_Survaliancecplx formation of misfoled protein_Yos9p_Hrd3p_Hrd1p_Usa1p_Der1p | YNL275W_misf_G4 -> YNL275W_misf_G5 | endoplasmic reticulum | - | - | -
YNL275W_cycle_accumulation | YNL275W_misf -> YNL275W_misf2 | endoplasmic reticulum | - | - | -
YNL275W cycle accumulation sec acc kar2p complex | 140 H2O + 140 ATP + YNL275W_misf2 -> 140 H+ + 140 phosphate + 140 ADP + YNL275W_misfolding_acc | endoplasmic reticulum | - | - | -
YNL275W ERAD sec Dsk2p Rad23p Uba1p complex | YNL275W_misf_G6 -> YNL275W_misfolding | cytoplasm | - | - | -
YNL275W_degradation_misfolding_c | YNL275W_misfolding -> YNL275W_subunit | cytoplasm | - | - | -
r_YNL275W_subunit_degradation | 748 H2O + 748 ATP + YNL275W_subunit -> 748 H+ + 748 phosphate + 21 L-glutamate + 15 L-methionine + 31 L-alanine + 18 L-glutamine + 748 ADP + 26 L-aspartate + 32 L-glycine + 23 L-arginine + 25 L-asparagine + 48 L-serine + 10 L-cysteine + 11 L-histidine + 44 L-isoleucine + 26 L-proline + 38 L-threonine + 6 L-tryptophan + 19 L-tyrosine + 65 L-leucine + 26 L-lysine + 52 L-phenylalanine + 41 L-valine | cytoplasm | - | - | -
YNL275W_COPII_TransM_ERGL1B_sec_Sec12p_Sar1p_Sec23p_Sec24p_Bet1p_Bos1p_complex Pre budding complex forming for soluble proteins | H2O + GTP + YNL275W -> H+ + phosphate + GDP + YNL275W_COP_coated | endoplasmic reticulum | - | - | -
YNL275W Mature | YNL275W -> YNL275W_mature | Golgi | - | - | -
YNL280C ERAD misfold sec Kar2p complex | 11 H2O + 11 ATP + YNL280C -> 11 H+ + 11 phosphate + 11 ADP + YNL280C_misf | endoplasmic reticulum | - | - | -
YNL280C_ERAD2B | YNL280C_misf -> YNL280C_misf_G1 | endoplasmic reticulum | - | - | -
YNL280C_ER no real function3 | YNL280C_misf_G1 -> YNL280C_misf_G2 | endoplasmic reticulum | - | - | -
YNL280C_ER no real function4 | YNL280C_misf_G2 -> YNL280C_misf_G3 | endoplasmic reticulum | - | - | -
YNL280C_GPImisfoldII | YNL280C_misf_G3 -> YNL280C_misf_G4 | endoplasmic reticulum | - | - | -
YNL280C sec Cue1p Ubc6p Ubc7p Hrd1p Hrd3p Der1p complex | YNL280C_misf_G4 -> YNL280C_misf_G5 | endoplasmic reticulum | - | - | -
YNL280C_ERADM2_sec_Cue1p_Ubc6p_Ubc7p_Doa10p_complex | YNL280C_misf_G4 -> YNL280C_misf_G5 | endoplasmic reticulum | - | - | -
YNL280C_cycle_accumulation | YNL280C_misf -> YNL280C_misf2 | endoplasmic reticulum | - | - | -
YNL280C cycle accumulation sec acc kar2p complex | 110 H2O + 110 ATP + YNL280C_misf2 -> 110 H+ + 110 phosphate + 110 ADP + YNL280C_misfolding_acc | endoplasmic reticulum | - | - | -
YNL280C ERAD sec Dsk2p Rad23p Uba1p complex | YNL280C_misf_G6 -> YNL280C_misfolding | cytoplasm | - | - | -
YNL280C_degradation_misfolding_c | YNL280C_misfolding -> YNL280C_subunit | cytoplasm | - | - | -
r_YNL280C_subunit_degradation | 569 H2O + 569 ATP + YNL280C_subunit -> 569 H+ + 569 phosphate + 19 L-glutamate + 11 L-methionine + 16 L-alanine + 14 L-glutamine + 569 ADP + 15 L-aspartate + 37 L-glycine + 18 L-arginine + 20 L-asparagine + 23 L-serine + 7 L-cysteine + 9 L-histidine + 36 L-isoleucine + 15 L-proline + 19 L-threonine + 13 L-tryptophan + 25 L-tyrosine + 65 L-leucine + 25 L-lysine + 28 L-phenylalanine + 24 L-valine | cytoplasm | - | - | -
YNL280C_COPII_TransM_ERGL1B_sec_Sec12p_Sar1p_Sec23p_Sec24p_Bet1p_Bos1p_complex Pre budding complex forming for soluble proteins | H2O + GTP + YNL280C -> H+ + phosphate + GDP + YNL280C_COP_coated | endoplasmic reticulum | - | - | -
YNL280C Mature | YNL280C -> YNL280C_mature | Golgi | - | - | -
YNL280C_mature_GLER3_final demand | YNL280C_mature -> YNL280C_folding | endoplasmic reticulum | - | - | -
YNL292W folding into n | YNL292W_peptide -> YNL292W_folding | nucleus | - | - | -
YNL292W Misfolding | YNL292W_folding -> YNL292W_misfolding | nucleus | - | - | -
YNL292W Misfolding | YNL292W_misfolding -> YNL292W_subunit | nucleus | - | - | -
YNL315C folding into m | YNL315C_peptide -> YNL315C_folding | mitochondrion | - | - | -
YNL315C Misfolding | YNL315C_folding -> YNL315C_misfolding | mitochondrion | - | - | -
YNL315C Misfolding | YNL315C_misfolding -> YNL315C_subunit | mitochondrion | - | - | -
YNL318C ERAD misfold sec Kar2p complex | 14 H2O + 14 ATP + YNL318C -> 14 H+ + 14 phosphate + 14 ADP + YNL318C_misf | endoplasmic reticulum | - | - | -
YNL318C_ERAD2B | YNL318C_misf -> YNL318C_misf_G1 | endoplasmic reticulum | - | - | -
YNL318C_ER no real function3 | YNL318C_misf_G1 -> YNL318C_misf_G2 | endoplasmic reticulum | - | - | -
YNL318C_ER no real function4 | YNL318C_misf_G2 -> YNL318C_misf_G3 | endoplasmic reticulum | - | - | -
YNL318C_GPImisfoldII | YNL318C_misf_G3 -> YNL318C_misf_G4 | endoplasmic reticulum | - | - | -
YNL318C_Survaliancecplx formation of misfoled protein_Yos9p_Hrd3p_Hrd1p_Usa1p_Der1p | YNL318C_misf_G4 -> YNL318C_misf_G5 | endoplasmic reticulum | - | - | -
YNL318C_cycle_accumulation | YNL318C_misf -> YNL318C_misf2 | endoplasmic reticulum | - | - | -
YNL318C cycle accumulation sec acc kar2p complex | 140 H2O + 140 ATP + YNL318C_misf2 -> 140 H+ + 140 phosphate + 140 ADP + YNL318C_misfolding_acc | endoplasmic reticulum | - | - | -
YNL318C ERAD sec Dsk2p Rad23p Uba1p complex | YNL318C_misf_G6 -> YNL318C_misfolding | cytoplasm | - | - | -
YNL318C_degradation_misfolding_c | YNL318C_misfolding -> YNL318C_subunit | cytoplasm | - | - | -
r_YNL318C_subunit_degradation | 702 H2O + 702 ATP + YNL318C_subunit -> 702 H+ + 702 phosphate + 23 L-glutamate + 19 L-methionine + 22 L-alanine + 14 L-glutamine + 702 ADP + 17 L-aspartate + 43 L-glycine + 14 L-arginine + 29 L-asparagine + 36 L-serine + 10 L-cysteine + 7 L-histidine + 68 L-isoleucine + 17 L-proline + 37 L-threonine + 11 L-tryptophan + 24 L-tyrosine + 54 L-leucine + 27 L-lysine + 37 L-phenylalanine + 32 L-valine | cytoplasm | - | - | -
YNL318C_COPII_TransM_ERGL1B_sec_Sec12p_Sar1p_Sec23p_Sec24p_Bet1p_Bos1p_complex Pre budding complex forming for soluble proteins | H2O + GTP + YNL318C -> H+ + phosphate + GDP + YNL318C_COP_coated | endoplasmic reticulum | - | - | -
YNL318C Mature | YNL318C -> YNL318C_mature | Golgi | - | - | -
YNL325C ERAD misfold sec Kar2p complex | 22 H2O + 22 ATP + YNL325C -> 22 H+ + 22 phosphate + 22 ADP + YNL325C_misf | endoplasmic reticulum | - | - | -
YNL325C_ERAD2B | YNL325C_misf -> YNL325C_misf_G1 | endoplasmic reticulum | - | - | -
YNL325C_ER no real function3 | YNL325C_misf_G1 -> YNL325C_misf_G2 | endoplasmic reticulum | - | - | -
YNL325C_ER no real function4 | YNL325C_misf_G2 -> YNL325C_misf_G3 | endoplasmic reticulum | - | - | -
YNL325C_GPImisfoldII | YNL325C_misf_G3 -> YNL325C_misf_G4 | endoplasmic reticulum | - | - | -
YNL325C_Survaliancecplx formation of misfoled protein_Yos9p_Hrd3p_Hrd1p_Usa1p_Der1p | YNL325C_misf_G4 -> YNL325C_misf_G5 | endoplasmic reticulum | - | - | -
YNL325C_cycle_accumulation | YNL325C_misf -> YNL325C_misf2 | endoplasmic reticulum | - | - | -
YNL325C cycle accumulation sec acc kar2p complex | 220 H2O + 220 ATP + YNL325C_misf2 -> 220 H+ + 220 phosphate + 220 ADP + YNL325C_misfolding_acc | endoplasmic reticulum | - | - | -
YNL325C ERAD sec Dsk2p Rad23p Uba1p complex | YNL325C_misf_G6 -> YNL325C_misfolding | cytoplasm | - | - | -
YNL325C_degradation_misfolding_c | YNL325C_misfolding -> YNL325C_subunit | cytoplasm | - | - | -
r_YNL325C_subunit_degradation | 1142 H2O + 1142 ATP + YNL325C_subunit -> 1142 H+ + 1142 phosphate + 53 L-glutamate + 21 L-methionine + 35 L-alanine + 28 L-glutamine + 1142 ADP + 69 L-aspartate + 46 L-glycine + 40 L-arginine + 54 L-asparagine + 59 L-serine + 11 L-cysteine + 24 L-histidine + 72 L-isoleucine + 28 L-proline + 61 L-threonine + 14 L-tryptophan + 45 L-tyrosine + 76 L-leucine + 56 L-lysine + 45 L-phenylalanine + 43 L-valine | cytoplasm | - | - | -
YNL325C_s_COPII_normal_ERGL1A_sec_Sec12p_Sar1p_Sec23p_Sec24p_Erv29p_Bet1p_Bos1p_complex Pre budding complex forming for soluble proteins | H2O + GTP + YNL325C -> H+ + phosphate + GDP + YNL325C_COP_coated | endoplasmic reticulum | - | - | -
YNL325C Mature | YNL325C -> YNL325C_mature | Golgi | - | - | -
YNR001C folding into m | YNR001C_peptide -> YNR001C_folding | mitochondrion | - | - | -
YNR001C Misfolding | YNR001C_folding -> YNR001C_misfolding | mitochondrion | - | - | -
YNR001C Misfolding | YNR001C_misfolding -> YNR001C_subunit | mitochondrion | - | - | -
YNR008W ERAD misfold sec Kar2p complex | 17 H2O + 17 ATP + YNR008W -> 17 H+ + 17 phosphate + 17 ADP + YNR008W_misf | endoplasmic reticulum | - | - | -
YNR008W_ERAD2B | YNR008W_misf -> YNR008W_misf_G1 | endoplasmic reticulum | - | - | -
YNR008W_ER no real function3 | YNR008W_misf_G1 -> YNR008W_misf_G2 | endoplasmic reticulum | - | - | -
YNR008W_ER no real function4 | YNR008W_misf_G2 -> YNR008W_misf_G3 | endoplasmic reticulum | - | - | -
YNR008W_GPImisfoldII | YNR008W_misf_G3 -> YNR008W_misf_G4 | endoplasmic reticulum | - | - | -
YNR008W sec Cue1p Ubc6p Ubc7p Hrd1p Hrd3p Der1p complex | YNR008W_misf_G4 -> YNR008W_misf_G5 | endoplasmic reticulum | - | - | -
YNR008W_ERADM2_sec_Cue1p_Ubc6p_Ubc7p_Doa10p_complex | YNR008W_misf_G4 -> YNR008W_misf_G5 | endoplasmic reticulum | - | - | -
YNR008W_cycle_accumulation | YNR008W_misf -> YNR008W_misf2 | endoplasmic reticulum | - | - | -
YNR008W cycle accumulation sec acc kar2p complex | 170 H2O + 170 ATP + YNR008W_misf2 -> 170 H+ + 170 phosphate + 170 ADP + YNR008W_misfolding_acc | endoplasmic reticulum | - | - | -
YNR008W ERAD sec Dsk2p Rad23p Uba1p complex | YNR008W_misf_G6 -> YNR008W_misfolding | cytoplasm | - | - | -
YNR008W_degradation_misfolding_c | YNR008W_misfolding -> YNR008W_subunit | cytoplasm | - | - | -